Pathway: Nitrogen cycle - Aeromonas mytilicola subsp. aquatica
KEGG pathway amyq01310
Organism: Aeromonas mytilicola subsp. aquatica (Prokaryotes > Bacteria > other Gammaproteobacteria > Aeromonas)
Derived from the reference map by orthology, which does not show that the pathway is active here.
Only part of this genome's gene assignments is listed here.
Class: Pathway map

[Dissimilatory nitrate reduction, nitrate => ammonia (module M00530, complete in this genome)]
Step 1: Nitrate => Nitrite. Nitrite + Acceptor + H2O <=> Nitrate + Reduced acceptor (R00798, EC 1.7.99.-). Catalysed by nitrate reductase (cytochrome): napA (ACFWHB_14335). Alternatively: 2 Ferrocytochrome + Nitrate <=> 2 Ferricytochrome + Nitrite + H2O (R03071, EC 1.9.6.1). Catalysed by nitrate reductase (cytochrome): napA.
Step 2: Nitrite => Ammonia. Ammonia + 3 NAD+ + 2 H2O <=> Nitrite + 3 NADH + 3 H+ (R00787, EC 1.7.1.4). Catalysed by nitrite reductase [NAD(P)H]: nirB (ACFWHB_16710). Alternatively: Ammonia + 2 H2O + 6 Ferricytochrome c <=> Nitrite + 6 Ferrocytochrome c + 6 H+ (R05712, EC 1.7.2.2). Catalysed by nitrite reductase (cytochrome c-552): nrfA (ACFWHB_09710).

[Modules complete in this genome]
  Assimilatory nitrate reduction, nitrate => ammonia (M00531)
  Dissimilatory nitrate reduction, nitrate => ammonia (M00530)
